lane122s000519_bin.2.s (franciscozorrilla/soil_auxo): Cysteine Metabolism
Organism: an organism or community that the file does not name
13 reactions and 16 genes.
The model file names no subsystems; reactions are grouped by the subsystem or pathway that their identifiers have in BiGG, VMH, KEGG or MetaCyc, so a group may be only a fragment of its pathway.

- Cys Gly + H2O => L-Cysteine + Glycine in the cytosol. Alanyl aminopeptidase (cys-gly) (EC 3.4.11.1, 3.4.11.2, 3.4.11.23, 3.4.13.-, 3.4.13.18), encoded by NODE_1_length_853921_cov_84_003566_140 or NODE_3_length_725751_cov_64_567532_137 or NODE_3_length_725751_cov_64_567532_467.
- L-Cysteine <=> L-Alanine + Sulfur in the cytosol. Cysteine desulfurase, encoded by NODE_3_length_725751_cov_64_567532_137.
- 2-Oxoglutarate + L-Cysteine => L-Glutamate + Mercaptopyruvate in the cytosol. Cysteine transaminase (EC 2.6.1.1, 2.6.1.3), encoded by NODE_8_length_106862_cov_88_292288_36.
- ATP + GTP + H2O + Sulfate => Adenosine 5'-phosphosulfate + GDP + Phosphate + Diphosphate in the cytosol. Sulfate adenyltransferase (EC 2.7.7.4), encoded by NODE_3_length_725751_cov_64_567532_314.
- Adenosine 5'-phosphosulfate + ATP => ADP + H+ + 3'-Phosphoadenylyl sulfate in the cytosol. Adenylyl-sulfate kinase (EC 2.7.1.25), encoded by NODE_2_length_783444_cov_68_266427_181.
- 3'-Phosphoadenylyl sulfate + Reduced thioredoxin => 2 H+ + Adenosine 3',5'-bisphosphate + Sulfite + Oxidized thioredoxin in the cytosol. Phosphoadenylyl-sulfate reductase (thioredoxin) (EC 1.8.4.8), encoded by NODE_15_length_37419_cov_82_845911_25 or NODE_2_length_783444_cov_68_266427_184 or NODE_4_length_238119_cov_77_412310_32.
- H2O + Adenosine 3',5'-bisphosphate => AMP + Phosphate in the cytosol. 3',5'-bisphosphate nucleotidase (EC 3.1.3.7, 3.1.3.97), no gene assigned.
- Acetyl-CoA + L-Serine <=> O-Acetyl-L-serine + Coenzyme A in the cytosol. Serine O-acetyltransferase (EC 2.3.1.30), encoded by NODE_11_length_62380_cov_86_546153_69 or NODE_2_length_783444_cov_68_266427_592 or NODE_2_length_783444_cov_68_266427_613.
- O-Acetyl-L-serine + Reduced thioredoxin + Thiosulfate => Acetate + L-Cysteine + H+ + Sulfite + Oxidized thioredoxin in the cytosol. Cysteine synthase  Thiosulfate (EC 2.5.1.47, 2.5.1.49, 4.2.99.8), encoded by NODE_12_length_55288_cov_87_923475_10.
- O-Acetyl-L-serine + Hydrogen sulfide => Acetate + L-Cysteine + H+ in the cytosol. Cysteine synthase (EC 2.5.1.47, 2.5.1.65), encoded by NODE_2_length_783444_cov_68_266427_780 or NODE_4_length_238119_cov_77_412310_167.
- O-Acetyl-L-serine + Hydrogen sulfide => Acetate + L-Cysteine + H+ in the cytosol. Cysteine synthase (EC 2.5.1.47, 2.5.1.65), encoded by NODE_12_length_55288_cov_87_923475_10.
- O-Acetyl-L-serine + Thiosulfate => Acetate + S-Sulfo-L-cysteine in the cytosol. O-acetyl-L-serine sulfhydrylase (EC 2.5.1.47), encoded by NODE_12_length_55288_cov_87_923475_10 or NODE_2_length_783444_cov_68_266427_515.
- 2 Reduced glutathione + S-Sulfo-L-cysteine => L-Cysteine + Oxidized glutathione + H+ + Sulfite in the cytosol. S-sulfo-L-cysteine sulfite lyase, no gene assigned.

Genes: NODE_2_length_783444_cov_68_266427_181, NODE_12_length_55288_cov_87_923475_10, NODE_1_length_853921_cov_84_003566_140, NODE_3_length_725751_cov_64_567532_137, NODE_3_length_725751_cov_64_567532_467, NODE_2_length_783444_cov_68_266427_780, NODE_4_length_238119_cov_77_412310_167, NODE_8_length_106862_cov_88_292288_36, NODE_15_length_37419_cov_82_845911_25, NODE_2_length_783444_cov_68_266427_184, NODE_4_length_238119_cov_77_412310_32, NODE_3_length_725751_cov_64_567532_314, NODE_11_length_62380_cov_86_546153_69, NODE_2_length_783444_cov_68_266427_592, NODE_2_length_783444_cov_68_266427_613, NODE_2_length_783444_cov_68_266427_515